One subsystem of bin_19_unicycler (gzampieri/coco_paper), a genome-scale metabolic model of an organism or community that the file does not name: 106 reactions and 28 genes.
The model file names no subsystems; reactions are grouped by the subsystem or pathway that their identifiers have in BiGG, VMH, KEGG or MetaCyc, so a group may be only a fragment of its pathway.

- Acetoacetyl-ACP + H+ + NADPH <-> (3R)-3-Hydroxyacyl-[acyl-carrier protein] + NADP+ in the cytosol. 3-oxoacyl-[acyl-carrier-protein] reductase (n-C4:0) (EC 1.1.1.100), encoded by bin_19_unicycler__1_23.
- (3R)-3-Hydroxyacyl-[acyl-carrier protein] -> But-2-enoyl-[acyl-carrier protein] + H2O in the cytosol. 3-hydroxyacyl-[acyl-carrier-protein] dehydratase (n-C4:0) (EC 4.2.1.58), no gene assigned.
- But-2-enoyl-[acyl-carrier protein] + H+ + NADH -> Butyryl-ACP (n-C4:0ACP) + NAD+ in the cytosol. Enoyl-[acyl-carrier-protein] reductase (NADH) (n-C4:0) (EC 2.3.1.-), no gene assigned.
- Butyryl-ACP (n-C4:0ACP) + H+ + Malonyl-[acyl-carrier protein] -> 3-Oxohexanoyl-[acyl-carrier protein] + Acyl carrier protein + CO2 in the cytosol. 3-oxoacyl-[acyl-carrier-protein] synthase (n-C6:0) (EC 2.3.1.86), encoded by bin_19_unicycler__12_17 or bin_19_unicycler__29_11.
- 3-Oxohexanoyl-[acyl-carrier protein] + H+ + NADPH <-> (R)-3-Hydroxyhexanoyl-[acyl-carrier protein] + NADP+ in the cytosol. 3-oxoacyl-[acyl-carrier-protein] reductase (n-C6:0) (EC 2.3.1.86), encoded by bin_19_unicycler__1_23.
- (R)-3-Hydroxyhexanoyl-[acyl-carrier protein] -> H2O + Trans-Hex-2-enoyl-[acyl-carrier protein] in the cytosol. 3-hydroxyacyl-[acyl-carrier-protein] dehydratase (n-C6:0) (EC 4.2.1.59), no gene assigned.
- H+ + NADH + Trans-Hex-2-enoyl-[acyl-carrier protein] -> Hexanoyl-ACP (n-C6:0ACP) + NAD+ in the cytosol. Enoyl-[acyl-carrier-protein] reductase (NADH) (n-C6:0) (EC 2.3.1.-), no gene assigned.
- H+ + Hexanoyl-ACP (n-C6:0ACP) + Malonyl-[acyl-carrier protein] -> 3-Oxooctanoyl-[acyl-carrier protein] + Acyl carrier protein + CO2 in the cytosol. 3-oxoacyl-[acyl-carrier-protein] synthase (n-C8:0) (EC 2.3.1.86), encoded by bin_19_unicycler__12_17 or bin_19_unicycler__29_11.
- 3-Oxooctanoyl-[acyl-carrier protein] + H+ + NADPH <-> (R)-3-Hydroxyoctanoyl-[acyl-carrier protein] + NADP+ in the cytosol. 3-oxoacyl-[acyl-carrier-protein] reductase (n-C8:0) (EC 2.3.1.86), encoded by bin_19_unicycler__1_23.
- (R)-3-Hydroxyoctanoyl-[acyl-carrier protein] -> H2O + Trans-Oct-2-enoyl-[acyl-carrier protein] in the cytosol. 3-hydroxyacyl-[acyl-carrier-protein] dehydratase (n-C8:0) (EC 4.2.1.59), no gene assigned.
- H+ + NADH + Trans-Oct-2-enoyl-[acyl-carrier protein] -> NAD+ + Octanoyl-ACP (n-C8:0ACP) in the cytosol. Enoyl-[acyl-carrier-protein] reductase (NADH) (n-C8:0) (EC 2.3.1.-), no gene assigned.
- H+ + Malonyl-[acyl-carrier protein] + Octanoyl-ACP (n-C8:0ACP) -> 3-Oxodecanoyl-[acyl-carrier protein] + Acyl carrier protein + CO2 in the cytosol. 3-oxoacyl-[acyl-carrier-protein] synthase (n-C10:0) (EC 2.3.1.86), encoded by bin_19_unicycler__12_17 or bin_19_unicycler__29_11.
- 3-Oxodecanoyl-[acyl-carrier protein] + H+ + NADPH <-> (R)-3-Hydroxydecanoyl-[acyl-carrier protein] + NADP+ in the cytosol. 3-oxoacyl-[acyl-carrier-protein] reductase (n-C10:0) (EC 2.3.1.86), encoded by bin_19_unicycler__1_23.
- (R)-3-Hydroxydecanoyl-[acyl-carrier protein] -> H2O + Trans-Dec-2-enoyl-[acyl-carrier protein] in the cytosol. 3-hydroxyacyl-[acyl-carrier-protein] dehydratase (n-C10:0) (EC 4.2.1.59), no gene assigned.
- Trans-Dec-2-enoyl-[acyl-carrier protein] <-> Cis-dec-3-enoyl-[acyl-carrier protein] (n-C10:1) in the cytosol. Trans-2-decenoyl-ACP isomerase, no gene assigned.
- Cis-dec-3-enoyl-[acyl-carrier protein] (n-C10:1) + H+ + Malonyl-[acyl-carrier protein] -> 3-oxo-cis-dodec-5-enoyl-[acyl-carrier protein] + Acyl carrier protein + CO2 in the cytosol. 3-oxoacyl-[acyl-carrier-protein] synthase (n-C12:1) (EC 2.3.1.41), encoded by bin_19_unicycler__12_17 or bin_19_unicycler__29_11.
- 3-oxo-cis-dodec-5-enoyl-[acyl-carrier protein] + H+ + NADPH -> (R)-3-hydroxy-cis-dodec-5-enoyl-[acyl-carrier protein] + NADP+ in the cytosol. 3-oxoacyl-[acyl-carrier-protein] reductase (n-C12:1) (EC 1.1.1.100), encoded by bin_19_unicycler__1_23.
- (R)-3-hydroxy-cis-dodec-5-enoyl-[acyl-carrier protein] -> H2O + Trans-3-cis-5-dodecenoyl-[acyl-carrier protein] in the cytosol. 3-hydroxyacyl-[acyl-carrier-protein] dehydratase (n-C12:1) (EC 4.2.1.61), no gene assigned.
- H+ + NADH + Trans-3-cis-5-dodecenoyl-[acyl-carrier protein] -> Cis-dodec-5-enoyl-[acyl-carrier protein] (n-C12:1) + NAD+ in the cytosol. Enoyl-[acyl-carrier-protein] reductase (NADH) (n-C12:1) (EC 1.3.1.9), no gene assigned.
- Cis-dodec-5-enoyl-[acyl-carrier protein] (n-C12:1) + H+ + Malonyl-[acyl-carrier protein] -> 3-oxo-cis-myristol-7-eoyl-[acyl-carrier protein] + Acyl carrier protein + CO2 in the cytosol. 3-oxoacyl-[acyl-carrier-protein] synthase (n-C14:1) (EC 2.3.1.41), encoded by bin_19_unicycler__12_17 or bin_19_unicycler__29_11.
- 3-oxo-cis-myristol-7-eoyl-[acyl-carrier protein] + H+ + NADPH -> (R)-3-hydroxy-cis-myristol-7-eoyl-[acyl-carrier protein] + NADP+ in the cytosol. 3-oxoacyl-[acyl-carrier-protein] reductase (n-C14:1) (EC 1.1.1.100), encoded by bin_19_unicycler__1_23.
- (R)-3-hydroxy-cis-myristol-7-eoyl-[acyl-carrier protein] -> H2O + Trans-3-cis-7-myristoleoyl-[acyl-carrier protein] in the cytosol. 3-hydroxyacyl-[acyl-carrier-protein] dehydratase (n-C14:1) (EC 4.2.1.61), no gene assigned.
- H+ + NADH + Trans-3-cis-7-myristoleoyl-[acyl-carrier protein] -> NAD+ + Cis-tetradec-7-enoyl-[acyl-carrier protein] (n-C14:1) in the cytosol. Enoyl-[acyl-carrier-protein] reductase (NADH) (n-C14:1) (EC 1.3.1.9), no gene assigned.
- H+ + Malonyl-[acyl-carrier protein] + Cis-tetradec-7-enoyl-[acyl-carrier protein] (n-C14:1) -> 3-oxo-cis-palm-9-eoyl-[acyl-carrier protein] + Acyl carrier protein + CO2 in the cytosol. 3-oxoacyl-[acyl-carrier-protein] synthase (n-C16:1) (EC 2.3.1.41), encoded by bin_19_unicycler__12_17 or bin_19_unicycler__29_11.
- 3-oxo-cis-palm-9-eoyl-[acyl-carrier protein] + H+ + NADPH -> (R)-3-hydroxy-cis-palm-9-eoyl-[acyl-carrier protein] + NADP+ in the cytosol. 3-oxoacyl-[acyl-carrier-protein] reductase (n-C16:1) (EC 1.1.1.100), encoded by bin_19_unicycler__1_23.
- (R)-3-hydroxy-cis-palm-9-eoyl-[acyl-carrier protein] -> H2O + Trans-3-cis-9-palmitoleoyl-[acyl-carrier protein] in the cytosol. 3-hydroxyacyl-[acyl-carrier-protein] dehydratase (n-C16:1) (EC 4.2.1.61), no gene assigned.
- H+ + NADH + Trans-3-cis-9-palmitoleoyl-[acyl-carrier protein] -> Cis-hexadec-9-enoyl-[acyl-carrier protein] (n-C16:1) + NAD+ in the cytosol. Enoyl-[acyl-carrier-protein] reductase (NADH) (n-C16:1) (EC 1.3.1.9), no gene assigned.
- H+ + Cis-hexadec-9-enoyl-[acyl-carrier protein] (n-C16:1) + Malonyl-[acyl-carrier protein] -> 3-oxo-cis-vacc-11-enoyl-[acyl-carrier protein] + Acyl carrier protein + CO2 in the cytosol. 3-oxoacyl-[acyl-carrier-protein] synthase (n-C18:1) (EC 2.3.1.179), encoded by bin_19_unicycler__12_17 or bin_19_unicycler__29_11.
- 3-oxo-cis-vacc-11-enoyl-[acyl-carrier protein] + H+ + NADPH -> (R)-3-hydroxy-cis-vacc-11-enoyl-[acyl-carrier protein] + NADP+ in the cytosol. 3-oxoacyl-[acyl-carrier-protein] reductase (n-C18:1) (EC 1.1.1.100), encoded by bin_19_unicycler__1_23.
- (R)-3-hydroxy-cis-vacc-11-enoyl-[acyl-carrier protein] -> H2O + Trans-3-cis-11-vacceoyl-[acyl-carrier protein] in the cytosol. 3-hydroxyacyl-[acyl-carrier-protein] dehydratase (n-C18:1) (EC 4.2.1.61), no gene assigned.
- H+ + NADH + Trans-3-cis-11-vacceoyl-[acyl-carrier protein] -> NAD+ + Cis-octadec-11-enoyl-[acyl-carrier protein] (n-C18:1) in the cytosol. Enoyl-[acyl-carrier-protein] reductase (NADH) (n-C18:1) (EC 1.3.1.9), no gene assigned.
- Acyl carrier protein + ATP + Tetradecanoate (n-C14:0) -> AMP + Myristoyl-ACP (n-C14:0ACP) + Diphosphate in the cytosol. Acyl-[acyl-carrier-protein] synthetase (n-C14:0) (EC 6.2.1.20), encoded by bin_19_unicycler__29_12.
- H+ + Malonyl-[acyl-carrier protein] + Myristoyl-ACP (n-C14:0ACP) -> 3-Oxohexadecanoyl-[acyl-carrier protein] + Acyl carrier protein + CO2 in the cytosol. 3-oxoacyl-[acyl-carrier-protein] synthase (n-C16:0) (EC 2.3.1.86), encoded by bin_19_unicycler__12_17 or bin_19_unicycler__29_11.
- 3-Oxohexadecanoyl-[acyl-carrier protein] + H+ + NADPH <-> R-3-hydroxypalmitoyl-[acyl-carrier protein] + NADP+ in the cytosol. 3-oxoacyl-[acyl-carrier-protein] reductase (n-C16:0) (EC 2.3.1.86), encoded by bin_19_unicycler__1_23.
- R-3-hydroxypalmitoyl-[acyl-carrier protein] -> H2O + Trans-Hexadec-2-enoyl-[acyl-carrier protein] in the cytosol. 3-hydroxyacyl-[acyl-carrier-protein] dehydratase (n-C16:0) (EC 4.2.1.59), no gene assigned.
- H+ + NADH + Trans-Hexadec-2-enoyl-[acyl-carrier protein] -> NAD+ + Palmitoyl-ACP (n-C16:0ACP) in the cytosol. Enoyl-[acyl-carrier-protein] reductase (NADH) (n-C16:0) (EC 1.3.1.9), no gene assigned.
- H+ + Malonyl-[acyl-carrier protein] + Palmitoyl-ACP (n-C16:0ACP) -> 3-Oxooctadecanoyl-[acyl-carrier protein] + Acyl carrier protein + CO2 in the cytosol. 3-oxoacyl-[acyl-carrier-protein] synthase (n-C18:0) (EC 2.3.1.41), encoded by bin_19_unicycler__12_17 or bin_19_unicycler__29_11.
- 3-Oxooctadecanoyl-[acyl-carrier protein] + H+ + NADPH <-> (R)-3-Hydroxyoctadecanoyl-[acyl-carrier protein] + NADP+ in the cytosol. 3-oxoacyl-[acyl-carrier-protein] reductase (n-C18:0) (EC 1.1.1.100), encoded by bin_19_unicycler__1_23.
- (R)-3-Hydroxyoctadecanoyl-[acyl-carrier protein] -> H2O + Trans-octadec-2-enoyl-[acyl-carrier protein] in the cytosol. 3-hydroxyacyl-[acyl-carrier-protein] dehydratase (n-C18:0) (EC 4.2.1.61), no gene assigned.
- H+ + NADH + Trans-octadec-2-enoyl-[acyl-carrier protein] -> NAD+ + Octadecanoyl-ACP (n-C18:0ACP) in the cytosol. Enoyl-[acyl-carrier-protein] reductase (NADH) (n-C18:0) (EC 1.3.1.9), no gene assigned.
- Acyl carrier protein + ATP + Tetradecenoate (n-C14:1) -> AMP + Diphosphate + Cis-tetradec-7-enoyl-[acyl-carrier protein] (n-C14:1) in the cytosol. Acyl-[acyl-carrier-protein] synthetase  (n-C14:1) (EC 6.2.1.20), encoded by bin_19_unicycler__29_12.
- H2O + Cis-tetradec-7-enoyl-[acyl-carrier protein] (n-C14:1) -> Acyl carrier protein + H+ + Tetradecenoate (n-C14:1) in the cytosol. Fatty-acyl-ACP hydrolase (EC 3.1.2.14), encoded by bin_19_unicycler__15_12.
- Acyl carrier protein + ATP + Hexadecanoate (n-C16:0) -> AMP + Palmitoyl-ACP (n-C16:0ACP) + Diphosphate in the cytosol. Acyl-[acyl-carrier-protein] synthetase  (n-C16:0) (EC 6.2.1.20), encoded by bin_19_unicycler__29_12.
- H2O + Palmitoyl-ACP (n-C16:0ACP) -> Acyl carrier protein + H+ + Hexadecanoate (n-C16:0) in the cytosol. Fatty-acyl-ACP hydrolase (EC 3.1.2.14), encoded by bin_19_unicycler__15_12.
- Acyl carrier protein + ATP + Hexadecenoate (n-C16:1) -> AMP + Cis-hexadec-9-enoyl-[acyl-carrier protein] (n-C16:1) + Diphosphate in the cytosol. Acyl-[acyl-carrier-protein] synthetase  (n-C16:1), encoded by bin_19_unicycler__29_12.
- H2O + Cis-hexadec-9-enoyl-[acyl-carrier protein] (n-C16:1) -> Acyl carrier protein + H+ + Hexadecenoate (n-C16:1) in the cytosol. Fatty-acyl-ACP hydrolase (EC 3.1.2.14), encoded by bin_19_unicycler__15_12.
- Acyl carrier protein + ATP + Octadecenoate (n-C18:1) -> AMP + Cis-octadec-11-enoyl-[acyl-carrier protein] (n-C18:1) + Diphosphate in the cytosol. Acyl-[acyl-carrier-protein] synthetase  (n-C18:1), encoded by bin_19_unicycler__29_12.
- Acyl carrier protein + ATP + Octadecanoate (n-C18:0) -> AMP + Octadecanoyl-ACP (n-C18:0ACP) + Diphosphate in the cytosol. Acyl-[acyl-carrier-protein] synthetase  (n-C18:0) (EC 6.2.1.20), encoded by bin_19_unicycler__29_12.
- Acyl carrier protein + ATP + Dodecanoate (n-C12:0) -> AMP + Dodecanoyl-ACP (n-C12:0ACP) + Diphosphate in the cytosol. Acyl-[acyl-carrier-protein] synthetase  (n-C12:0) (EC 6.2.1.), encoded by bin_19_unicycler__29_12.
- Dodecanoyl-ACP (n-C12:0ACP) + H+ + Malonyl-[acyl-carrier protein] -> 3-Oxotetradecanoyl-[acyl-carrier protein] + Acyl carrier protein + CO2 in the cytosol. 3-oxoacyl-[acyl-carrier-protein] synthase (n-C14:0) (EC 2.3.1.86), encoded by bin_19_unicycler__12_17 or bin_19_unicycler__29_11.
- 3-Oxotetradecanoyl-[acyl-carrier protein] + H+ + NADPH <-> (R)-3-Hydroxytetradecanoyl-[acyl-carrier protein] + NADP+ in the cytosol. 3-oxoacyl-[acyl-carrier-protein] reductase (n-C14:0) (EC 2.3.1.86), encoded by bin_19_unicycler__1_23.
- Acyl carrier protein + ATP + Decanoate (n-C10:0) -> AMP + Decanoyl-ACP (n-C10:0ACP) + Diphosphate in the cytosol. Acyl-[acyl-carrier-protein] synthetase  (n-C10:0) (EC 6.2.1.20), encoded by bin_19_unicycler__29_12.
- Decanoyl-ACP (n-C10:0ACP) + H+ + Malonyl-[acyl-carrier protein] -> 3-Oxododecanoyl-[acyl-carrier protein] + Acyl carrier protein + CO2 in the cytosol. 3-oxoacyl-[acyl-carrier-protein] synthase (n-C12:0) (EC 2.3.1.86), encoded by bin_19_unicycler__12_17 or bin_19_unicycler__29_11.
- 3-Oxododecanoyl-[acyl-carrier protein] + H+ + NADPH <-> (R)-3-Hydroxydodecanoyl-[acyl-carrier protein] + NADP+ in the cytosol. 3-oxoacyl-[acyl-carrier-protein] reductase (n-C12:0) (EC 2.3.1.86), encoded by bin_19_unicycler__1_23.
- (R)-3-Hydroxydodecanoyl-[acyl-carrier protein] -> H2O + Trans-Dodec-2-enoyl-[acyl-carrier protein] in the cytosol. 3-hydroxyacyl-[acyl-carrier-protein] dehydratase (n-C12:0) (EC 4.2.1.59), no gene assigned.
- H+ + NADH + Trans-Dodec-2-enoyl-[acyl-carrier protein] -> Dodecanoyl-ACP (n-C12:0ACP) + NAD+ in the cytosol. Enoyl-[acyl-carrier-protein] reductase (NADH) (n-C12:0) (EC 2.3.1.-), no gene assigned.
- Dodecanoyl-ACP (n-C12:0ACP) + H2O -> Acyl carrier protein + Dodecanoate (n-C12:0) + H+ in the cytosol. Fatty-acyl-ACP hydrolase (EC 3.1.2.21), encoded by bin_19_unicycler__15_12.
- Acyl carrier protein + ATP + Octanoate (n-C8:0) -> AMP + Octanoyl-ACP (n-C8:0ACP) + Diphosphate in the cytosol. Acyl-[acyl-carrier-protein] synthetase  (n-C8:0) (EC 6.2.1.), encoded by bin_19_unicycler__29_12.
- H2O + Octanoyl-ACP (n-C8:0ACP) -> Acyl carrier protein + H+ + Octanoate (n-C8:0) in the cytosol. Fatty-acyl-ACP hydrolase (EC 3.1.2.21), encoded by bin_19_unicycler__15_12.
- Decanoyl-ACP (n-C10:0ACP) + H2O -> Acyl carrier protein + Decanoate (n-C10:0) + H+ in the cytosol. Fatty-acyl-ACP hydrolase (EC 3.1.2.21), encoded by bin_19_unicycler__15_12.
- H2O + Myristoyl-ACP (n-C14:0ACP) -> Acyl carrier protein + H+ + Tetradecanoate (n-C14:0) in the cytosol. Fatty-acyl-ACP hydrolase (EC 3.1.2.14), encoded by bin_19_unicycler__15_12.
- 2 D-Alanine + ATP <-> ADP + D-Alanyl-D-alanine + H+ + Phosphate in the cytosol. D-alanine-D-alanine ligase (reversible) (EC 6.3.2.4), encoded by bin_19_unicycler__4_61.
- D-Alanyl-D-alanine + ATP + UDP-N-acetylmuramoyl-L-alanyl-D-gamma-glutamyl-meso-2,6-diaminopimelate -> ADP + H+ + Phosphate + UDP-N-acetylmuramoyl-L-alanyl-D-glutamyl-meso-2,6-diaminopimeloyl-D-alanyl-D-alanine in the cytosol. UDP-N-acetylmuramoyl-L-alanyl-D-glutamyl-meso-2,6-diaminopimeloyl-D-alanyl-D-alanine synthetase (EC 6.3.2.10), encoded by bin_19_unicycler__25_9.
- Undecaprenyl phosphate + UDP-N-acetylmuramoyl-L-alanyl-D-glutamyl-meso-2,6-diaminopimeloyl-D-alanyl-D-alanine -> Undecaprenyl-diphospho-N-acetylmuramoyl-L-alanyl-D-glutamyl-meso-2,6-diaminopimeloyl-D-alanyl-D-alanine + UMP in the cytosol. Phospho-N-acetylmuramoyl-pentapeptide-transferase (meso-2,6-diaminopimelate) (EC 2.7.8.13), encoded by bin_19_unicycler__1_34.
- UDP-N-acetyl-D-glucosamine + Undecaprenyl-diphospho-N-acetylmuramoyl-L-alanyl-D-glutamyl-meso-2,6-diaminopimeloyl-D-alanyl-D-alanine -> H+ + Undecaprenyl-diphospho-N-acetylmuramoyl-(N-acetylglucosamine)-L-ala-D-glu-meso-2,6-diaminopimeloyl-D-ala-D-ala + UDP in the cytosol. UDP-N-acetylglucosamine-N-acetylmuramyl-(pentapeptide)pyrophosphoryl-undecaprenol N-acetylglucosamine transferase (EC 2.4.1.227), encoded by bin_19_unicycler__1_31.
- Undecaprenyl-diphospho-N-acetylmuramoyl-(N-acetylglucosamine)-L-ala-D-glu-meso-2,6-diaminopimeloyl-D-ala-D-ala [cytosol] <-> Undecaprenyl-diphospho-N-acetylmuramoyl-(N-acetylglucosamine)-L-ala-D-glu-meso-2,6-diaminopimeloyl-D-ala-D-ala [extracellular space]. PBP substrate translocator, no gene assigned.
- Decanoyl-CoA (n-C10:0CoA) + H2O -> CoA + Decanoate (n-C10:0) + H+ in the cytosol. Fatty-acid-CoA thioesterase (decanoate) (EC 3.1.2.2), no gene assigned.
- H2O + Tetradecanoyl-CoA (n-C14:0CoA) -> CoA + H+ + Tetradecanoate (n-C14:0) in the cytosol. Fatty-acid-CoA thioesterase (tetradecanoate) (EC 3.1.2.2), no gene assigned.
- H2O + Palmitoyl-CoA (n-C16:0CoA) -> CoA + H+ + Hexadecanoate (n-C16:0) in the cytosol. Fatty-acid-CoA thioesterase (hexadecanoate) (EC 3.1.2.22), no gene assigned.
- H2O + Octadecenoyl-CoA (n-C18:1CoA) -> CoA + H+ + Octadecenoate (n-C18:1) in the cytosol. Fatty-acid-CoA thioesterase (octadecenoate), no gene assigned.
- H2O + Hexanoyl-CoA (n-C6:0CoA) -> CoA + H+ + Hexanoate (n-C6:0) in the cytosol. Fatty-acid-CoA thioesterase (hexanoate), no gene assigned.
- ATP [cytosol] + CoA [cytosol] + Dodecanoate (n-C12:0) [periplasm] + H+ [periplasm] -> AMP [cytosol] + Dodecanoyl-CoA (n-C12:0CoA) [cytosol] + H+ [cytosol] + Diphosphate [cytosol]. Fatty-acid-CoA ligase (dodecanoate transport via vectoral Co-A coupling), no gene assigned.
- ATP [cytosol] + CoA [cytosol] + H+ [periplasm] + Tetradecenoate (n-C14:1) [periplasm] -> AMP [cytosol] + H+ [cytosol] + Diphosphate [cytosol] + Tetradecenoyl-CoA (n-C14:1CoA) [cytosol]. Fatty-acid-CoA ligase (tetradecenoate transport via vectoral Co-A coupling), no gene assigned.
- H2O + Tetradecenoyl-CoA (n-C14:1CoA) -> CoA + H+ + Tetradecenoate (n-C14:1) in the cytosol. Fatty-acid-CoA thioesterase (tetradecenoate), no gene assigned.
- ATP [cytosol] + CoA [cytosol] + H+ [periplasm] + Hexadecenoate (n-C16:1) [periplasm] -> AMP [cytosol] + H+ [cytosol] + Hexadecenoyl-CoA (n-C16:1CoA) [cytosol] + Diphosphate [cytosol]. Fatty-acid-CoA ligase (hexadecenoate transport via vectoral Co-A coupling), no gene assigned.
- H2O + Hexadecenoyl-CoA (n-C16:1CoA) -> CoA + H+ + Hexadecenoate (n-C16:1) in the cytosol. Fatty-acid-CoA thioesterase (hexadecenoate), no gene assigned.
- ATP [cytosol] + CoA [cytosol] + H+ [periplasm] + Octanoate (n-C8:0) [periplasm] -> AMP [cytosol] + H+ [cytosol] + Octanoyl-CoA (n-C8:0CoA) [cytosol] + Diphosphate [cytosol]. Fatty-acid-CoA ligase (octanoate transport via vectoral Co-A coupling), no gene assigned.
- H2O + Octanoyl-CoA (n-C8:0CoA) -> CoA + H+ + Octanoate (n-C8:0) in the cytosol. Fatty-acid-CoA thioesterase (octanoate), no gene assigned.
- Acetyl-CoA + D-Glucosamine 1-phosphate -> N-Acetyl-D-glucosamine 1-phosphate + CoA + H+ in the cytosol. Glucosamine-1-phosphate N-acetyltransferase (EC 2.3.1.157), encoded by bin_19_unicycler__3_58.
- N-Acetyl-D-glucosamine 1-phosphate + H+ + UTP -> Diphosphate + UDP-N-acetyl-D-glucosamine in the cytosol. UDP-N-acetylglucosamine diphosphorylase (EC 2.7.7.23), encoded by bin_19_unicycler__3_58.
- Phosphoenolpyruvate + UDP-N-acetyl-D-glucosamine -> Phosphate + UDP-N-acetyl-3-O-(1-carboxyvinyl)-D-glucosamine in the cytosol. UDP-N-acetylglucosamine 1-carboxyvinyltransferase (EC 2.5.1.7), encoded by bin_19_unicycler__27_27.
- H+ + NADPH + UDP-N-acetyl-3-O-(1-carboxyvinyl)-D-glucosamine -> NADP+ + UDP-N-acetylmuramate in the cytosol. UDP-N-acetylenolpyruvoylglucosamine reductase (EC 1.3.1.98), encoded by bin_19_unicycler__17_25.
- L-Alanine + ATP + UDP-N-acetylmuramate -> ADP + H+ + Phosphate + UDP-N-acetylmuramoyl-L-alanine in the cytosol. UDP-N-acetylmuramoyl-L-alanine synthetase (EC 6.3.2.8), encoded by bin_19_unicycler__1_30.
- ATP + D-Glutamate + UDP-N-acetylmuramoyl-L-alanine -> ADP + H+ + Phosphate + UDP-N-acetylmuramoyl-L-alanyl-D-glutamate in the cytosol. UDP-N-acetylmuramoyl-L-alanyl-D-glutamate synthetase (EC 6.3.2.9), encoded by bin_19_unicycler__8_14.
- Meso-2,6-Diaminoheptanedioate + ATP + UDP-N-acetylmuramoyl-L-alanyl-D-glutamate -> ADP + H+ + Phosphate + UDP-N-acetylmuramoyl-L-alanyl-D-gamma-glutamyl-meso-2,6-diaminopimelate in the cytosol. UDP-N-acetylmuramoyl-L-alanyl-D-glutamyl-meso-2,6-diaminopimelate synthetase (EC 6.3.2.13), encoded by bin_19_unicycler__1_35.
- CTP + D-Glucose 1-phosphate + H+ <-> Diphosphate + CDP-glucose in the cytosol. Alpha-D-glucose cytidylyltransferase (EC 2.7.7.33), no gene assigned.
- CDP-glucose -> H2O + CDP-4-dehydro-6-deoxy-D-glucose in the cytosol. CDP glucose 4 6 dehydratase (EC 4.2.1.45), no gene assigned.
- H+ + NADH + CDP-4-dehydro-6-deoxy-D-glucose -> H2O + NAD+ + CDP-4-dehydro-3-6-dideoxy-D-glucose in the cytosol. CDP 4 dehydro 6 deoxyglucose reductase, no gene assigned.
- H+ + NADH + CDP-4-dehydro-3-6-dideoxy-D-glucose -> NAD+ + CDP-abequose in the cytosol. CDP abequose synthase, no gene assigned.
- CDP-abequose + Undecaprenyl diphosphate galactose-rhamnose-mannose -> CDP + H+ + Undecaprenyl diphosphate galactose-rhamnose-mannose-abequose in the cytosol. Abequosyl transferase, no gene assigned.
- Acetyl-CoA + Undecaprenyl diphosphate galactose-rhamnose-mannose-abequose -> CoA + Undecaprenyl diphosphate galactose-rhamnose-mannose-abequose-acetyl in the cytosol. O-antigen Acetyl-Transferase, no gene assigned.
- DTTP + D-Glucose 1-phosphate + H+ -> DTDPglucose + Diphosphate in the cytosol. Glucose-1-phosphate thymidylyltransferase (EC 2.7.7.24), encoded by bin_19_unicycler__10_39 or bin_19_unicycler__4_32.
- DTDPglucose -> DTDP-4-dehydro-6-deoxy-D-glucose + H2O in the cytosol. DTDPglucose 4,6-dehydratase (EC 4.2.1.46), encoded by bin_19_unicycler__28_21 or bin_19_unicycler__3_63.
- DTDP-4-dehydro-6-deoxy-D-glucose -> DTDP-4-dehydro-6-deoxy-L-mannose in the cytosol. DTDP-4-dehydrorhamnose 3,5-epimerase (EC 5.1.3.13), encoded by bin_19_unicycler__6_57.
- DTDP-4-dehydro-6-deoxy-L-mannose + H+ + NADPH -> DTDP-L-rhamnose + NADP+ in the cytosol. DTDP-4-dehydrorhamnose reductase (EC 1.1.1.133), encoded by bin_19_unicycler__39_5.
- DTDP-L-rhamnose + Undecaprenyl diphosphate galactose -> DTDP + H+ + Undecaprenyl diphosphate galactose-rhamnose in the cytosol. Rhamnosyl transferase, no gene assigned.
- GDP-D-mannose + Undecaprenyl diphosphate galactose-rhamnose -> GDP + H+ + Undecaprenyl diphosphate galactose-rhamnose-mannose in the cytosol. Mannosyl transferase, no gene assigned.
- D-Glucose 1-phosphate + H+ + UTP -> Diphosphate + UDPglucose in the cytosol. UTP-glucose-1-phosphate uridylyltransferase (irreversible) (EC 2.7.7.9), encoded by bin_19_unicycler__6_19.
- H2O + 2 NAD+ + UDPglucose -> 3 H+ + 2 NADH + UDP-D-glucuronate in the cytosol. UDPglucose 6-dehydrogenase (EC 1.1.1.22), encoded by bin_19_unicycler__10_12.
- D-Fructose 6-phosphate + L-Glutamine -> D-Glucosamine 6-phosphate + L-Glutamate in the cytosol. Glutamine-fructose-6-phosphate transaminase (EC 2.6.1.16), encoded by bin_19_unicycler__52_3.
- H2O + 1D-myo-Inositol 1-phosphate -> Myo-Inositol + Phosphate in the cytosol. Myo-inositol 1-phosphatase (EC 3.1.3.25), encoded by bin_19_unicycler__36_2.
- H2O + Undecaprenyl diphosphate -> H+ + Phosphate + Undecaprenyl phosphate in the cytosol. Undecaprenyl-diphosphatase, encoded by bin_19_unicycler__10_43.
- 2 H+ + Undecaprenyl phosphate + UDPgalactose -> UMP + Undecaprenyl diphosphate galactose in the cytosol. Undecaprenol-phosphate galactosephosphotransferase, no gene assigned.
- Undecaprenyl phosphate + Uridine 5''-diphospho-{beta}-4-deoxy-4-amino-L-arabinose -> Undecaprenyl phosphate-4-amino-4-deoxy-L-arabinose + UDP in the cytosol. Undecaprenyl phosphate 4-amino-4-deoxy L-arabinose synthase, encoded by bin_19_unicycler__9_6.
- GDP-D-mannose + H2O -> GMP + 2 H+ + D-Mannose 1-phosphate in the cytosol. GDP-mannose phyrophosphatase (EC 3.6.1.21), no gene assigned.
- GDP + H+ + D-Mannose 1-phosphate -> GDP-D-mannose + Phosphate in the cytosol. Mannose-1-phosphate guanylyltransferase (GDP) (EC 2.7.7.22), encoded by bin_19_unicycler__1_2.

Genes: bin_19_unicycler__1_23, bin_19_unicycler__12_17, bin_19_unicycler__29_11, bin_19_unicycler__29_12, bin_19_unicycler__4_61, bin_19_unicycler__15_12, bin_19_unicycler__3_58, bin_19_unicycler__10_39, bin_19_unicycler__4_32, bin_19_unicycler__6_19, bin_19_unicycler__52_3, bin_19_unicycler__1_2, bin_19_unicycler__36_2, bin_19_unicycler__1_34, bin_19_unicycler__6_57, bin_19_unicycler__39_5, bin_19_unicycler__28_21, bin_19_unicycler__3_63, bin_19_unicycler__1_35, bin_19_unicycler__27_27, bin_19_unicycler__1_31, bin_19_unicycler__8_14, bin_19_unicycler__1_30, bin_19_unicycler__17_25, bin_19_unicycler__10_43, bin_19_unicycler__10_12, bin_19_unicycler__25_9, bin_19_unicycler__9_6

Subsystem: Cell Envelope Biosynthesis